NADPH repair (prokaryotes) in an organism or community that the file does not name
Subsystem of bin_007 (David-Lee86/min-com-choc), a genome-scale metabolic model of an organism or community that the file does not name. It holds 4 reactions and 1 gene.

- NADPH + H2O => (R)-NADPHX in the cytosol. RXN-20456, no gene assigned.
- (R)-NADPHX => (S)-NADPHX in the cytosol. (6R)-6beta-hydroxy-1,4,5,6-tetrahydronicotinamide-adenine-dinucleotide-phosphate 6-epimerase, encoded by bin_007_contig27_89544_90353_-.
- (S)-NADPHX + ADP => NADPH + AMP + phosphate + H+ in the cytosol. (6S)-6beta-hydroxy-1,4,5,6-tetrahydronicotinamide-adenine-dinucleotide-phosphate hydro-lyase (ADP-hydrolysing; NADPH-forming), encoded by bin_007_contig27_89544_90353_-.
- NADPH + H2O => (S)-NADPHX in the cytosol. RXN-20457, no gene assigned.